# DNA replication - Xanthomonas sp. SI
KEGG pathway xai03030
Organism: Xanthomonas sp. SI (Prokaryotes > Bacteria > other Gammaproteobacteria > Xanthomonas)
Genes are placed on KEGG's reference pathway by orthology. The organism may not use every step.
Only part of this genome's gene assignments is listed here.
Class: Genetic Information Processing > Replication and repair

Genes:
  HEP75_02579: NAD-dependent DNA ligase LigA [K01972; EC 6.5.1.2]
  dnaB (HEP75_01826): (GenBank) replicative DNA helicase [K02314; EC 5.6.2.3]
  HEP75_04170: DNA polymerase I [K02335; EC 2.7.7.7]
  dnaE (HEP75_01541): (GenBank) DNA polymerase III subunit alpha [K02337; EC 2.7.7.7]
  HEP75_00002: DNA polymerase III subunit beta [K02338; EC 2.7.7.7]
  HEP75_03573: DNA polymerase III subunit chi [K02339; EC 2.7.7.7]
  HEP75_02779: DNA polymerase III subunit delta [K02340; EC 2.7.7.7]
  HEP75_03137: DNA polymerase III subunit delta' [K02341; EC 2.7.7.7]
  HEP75_03172: DNA polymerase III subunit epsilon [K02342; EC 2.7.7.7]
  HEP75_03159: DNA polymerase III subunit gamma/tau [K02343; EC 2.7.7.7]
  HEP75_03173: ribonuclease HI [K03469; EC 3.1.26.4]
  HEP75_01542: ribonuclease HII [K03470; EC 3.1.26.4]
